I48 (AGStecher/OMM12-Resource): ursodeoxycholate biosynthesis (bacteria)
Organism: Bacteroides caecimuris
4 reactions and 1 gene.

1. 3alpha,7alpha,12alpha-Trihydroxy-5beta-cholanate:NAD+ 7-oxidoreductase (rxn02012_c0), EC 1.1.1.159
   NAD + Cholate -> H+ + NADH + 3alpha,12alpha-Dihydroxy-7-oxo-5beta-cholanate  (cytosol)
   Genes: QQR16736_1
   KEGG R02792; MetaNetX MNXR107726

2. chenodeoxycholate dehydrogenase chenodeoxycholate dehydrogenase (rxn42818_c0), EC 1.1.1.159
   NAD + Chenodiol -> H+ + NADH + (3alpha,5beta)-3-hydroxy-7-oxocholan-24-oate  (cytosol)
   Genes: QQR16736_1

3. 7-alpha hydroxysteroid dehydrogenase, NAD+ dependent, cholate specific (rxn90068_c0), EC 1.1.1.159
   NAD [cytosol] + Cholate [extracellular space] -> H+ [cytosol] + NADH [cytosol] + 3alpha,12alpha-Dihydroxy-7-oxo-5beta-cholanate [extracellular space]
   Genes: QQR16736_1

4. 7-alpha hydroxysteroid dehydrogenase, NAD+ dependent (rxn90077_c0), EC 1.1.1.159
   NAD [cytosol] + Chenodiol [extracellular space] -> H+ [cytosol] + NADH [cytosol] + (3alpha,5beta)-3-hydroxy-7-oxocholan-24-oate [extracellular space]
   Genes: QQR16736_1